fatty acid beta-oxidation II (peroxisome) in Alkalihalobacillus alcalophilus ATCC 27647 = CGMCC 1.3604
Subsystem of 1218173.9 (emmamglass/ProbioticsAndWomensHealth), a genome-scale metabolic model of Alkalihalobacillus alcalophilus ATCC 27647 = CGMCC 1.3604. It holds 3 reactions and 6 genes.
The model file names no subsystems; reactions are grouped by the subsystem or pathway that their identifiers have in BiGG, VMH, KEGG or MetaCyc, so a group may be only a fragment of its pathway.
Identifiers like eat:EAT1b_0815 are KEGG genes, often of other species, which seem to stand in for this genome's matching genes.

1. Acyl-Coa Oxidase (rxn35693_c), EC 1.3.3.6
   Hexanoyl-CoA + O2 → H2O2 + (2E)-Hexenoyl-CoA  (cytosol)
   Genes: eat:EAT1b_0815 or fnu:FN1424 or ctc:CTC_01387 or nmk:CHR53_27210 or oih:OB1695 or boz:DBV39_08730

2. Acyl-Coa Oxidase (rxn35692_c), EC 1.3.3.6
   O2 + Myristoyl-CoA → H2O2 + (2E)-Tetradecenoyl-CoA  (cytosol)
   Genes: boz:DBV39_08730

3. Acyl-Coa Oxidase (rxn35691_c), EC 1.3.3.6
   O2 + Palmitoyl-CoA → H2O2 + (2E)-Hexadecenoyl-CoA  (cytosol)
   Genes: boz:DBV39_08730

Genes: eat:EAT1b_0815, fnu:FN1424, ctc:CTC_01387, nmk:CHR53_27210, oih:OB1695, boz:DBV39_08730